Brevundimonas-naejangsanensis (paromita98/RECONSTRUCTION-OF-GENOME-SCALE-METABOLIC-MODEL): ubiquinol-10 biosynthesis (prokaryotic)
Organism: Brevundimonas naejangsanensis
12 reactions and 2 genes.

reaction | equation | compartment | EC | gene rule | PMID
rxn03391 | S-Adenosyl-L-methionine + 2-Hexaprenyl-6-methoxy-1,4-benzoquinone => H+ + S-Adenosyl-homocysteine + 2-Hexaprenyl-3-methyl-6-methoxy-1,4-benzoquinone | cytosol | 2.1.1.201 | NZ_CP032707_1_789288_788560 | -
S-adenosyl-L-methionine:3-(all-trans-octaprenyl)benzene-1,2-diol 2-O-methyltransferase | S-Adenosyl-L-methionine + 2-Octaprenyl-6-hydroxyphenol <=> H+ + S-Adenosyl-homocysteine + 2-Octaprenyl-6-methoxyphenol | cytosol | 2.1.1.222 | NZ_CP032707_1_1371001_1370282 | -
S-adenosyl-L-methionine:2-nonaprenyl-3-methyl-5-hydroxy-6-methoxy-1,4-benzoquinone 3-O-methyltransferase | S-Adenosyl-L-methionine + 3-Demethylubiquinone-9 <=> S-Adenosyl-homocysteine + Ubiquinone-9 | cytosol | 2.1.1.64 | NZ_CP032707_1_1371001_1370282 | -
5-demethylubiquinone-8 methyltransferase | S-Adenosyl-L-methionine + 2-Octaprenyl-3-methyl-5-hydroxy-6-methoxy-1,4-benzoquinol <=> H+ + S-Adenosyl-homocysteine + Ubiquinol-8 | cytosol | 2.1.1.64 | NZ_CP032707_1_1371001_1370282 | -
3-demethylubiquinone-9 3-o-methyltransferase | S-Adenosyl-L-methionine + 2-Octaprenyl-3-methyl-5-hydroxy-6-methoxy-1,4-benzoquinone <=> H+ + S-Adenosyl-homocysteine + Ubiquinone-8 | cytosol | 2.1.1.64 | NZ_CP032707_1_1371001_1370282 | -
S-adenosyl-L-methionine:3-polyprenylcatechol 1-O-methyltransferase | S-Adenosyl-L-methionine + 3-Polyprenylcatechol <=> H+ + S-Adenosyl-homocysteine + 2-Polyprenyl-6-methoxyphenol | cytosol | 2.1.1.222 | NZ_CP032707_1_1371001_1370282 | -
R08781 | S-Adenosyl-L-methionine + 2-Polyprenyl-3-methyl-5-hydroxy-6-methoxy-1,4-benzoquinone <=> H+ + S-Adenosyl-homocysteine + Q | cytosol | 2.1.1.64 | NZ_CP032707_1_1371001_1370282 | -
rxn03397_c0 | S-Adenosyl-L-methionine + 2-Octaprenyl-6-methoxy-1,4-benzoquinone => H+ + S-Adenosyl-homocysteine + 2-Octaprenyl-3-methyl-6-methoxy-1,4-benzoquinone | cytosol | 2.1.1.201 | NZ_CP032707_1_789288_788560 | -
rxn03894 | 4-Hydroxybenzoate + all-trans-Hexaprenyl diphosphate => PPi + H+ + 3-Hexaprenyl-4-hydroxybenzoate | cytosol | 2.5.1.39 | - | -
solanesyl-diphosphate:4-hydroxybenzoate nonaprenyltransferase | 4-Hydroxybenzoate + Solanesyl diphosphate => PPi + H+ + Nonaprenyl-4-hydroxybenzoate | cytosol | 2.5.1.39 | - | -
2-Octaprenyl-6-methoxy-benzoquinol methylase | S-Adenosyl-L-methionine + 2-Octaprenyl-6-methoxy-1,4-benzoquinol => H+ + S-Adenosyl-homocysteine + 2-Octaprenyl3-methyl-6-methoxy- 1,4-benzoquinol | cytosol | 2.1.1.201 | NZ_CP032707_1_789288_788560 | -
R08774 | S-Adenosyl-L-methionine + 2-Polyprenyl-6-methoxy-1,4-benzoquinone => H+ + S-Adenosyl-homocysteine + 2-Polyprenyl-3-methyl-6-methoxy-1,4-benzoquinone | cytosol | 2.1.1.201 | NZ_CP032707_1_789288_788560 | -